One subsystem of Streptococcus pneumoniae D39 Genome-Scale Metabolic Model (khoa-yelo/StrPne), a genome-scale metabolic model of Streptococcus pneumoniae D39: 5 reactions and 3 genes.
The model file names no subsystems; reactions are grouped by the subsystem or pathway that their identifiers have in BiGG, VMH, KEGG or MetaCyc, so a group may be only a fragment of its pathway.

1. carbamate kinase, EC 2.7.2.2
   ATP + CO2 + Ammonium <=> ADP + Carbamoyl phosphate + 2 H+  (cytosol)
   Genes: SPD_1977

2. agmatine deiminase, EC 3.5.3.12
   Agmatine + H2O => N-Carbamoylputrescine + H+ + Ammonium  (cytosol)
   Genes: SPD_0814

3. N-carbamoylputrescine amidase, EC 3.5.1.53
   2 H+ + 2 H2O + N-Carbamoylputrescine => Putrescine + Bicarbonate + Ammonium  (cytosol)
   Genes: SPD_0815

4. allantoinase, EC 3.5.2.5
   Allantoin + H2O => H+ + Allantoate  (cytosol)

5. Ureidoglycolate hydrolase, EC 3.5.1.116, 3.5.3.19
   2 H+ + H2O + (-)-Ureidoglycolate => CO2 + 2 Ammonium + Glyoxylate  (cytosol)

Genes: SPD_1977, SPD_0814, SPD_0815

Subsystem: Nitrogen metabolism